One subsystem of Shewanella oneidensis MR-1 (ModelSEED/ProjectNotebooks), a genome-scale metabolic model of Shewanella oneidensis: 3 reactions and 2 genes.
The model file names no subsystems; reactions are grouped by the subsystem or pathway that their identifiers have in BiGG, VMH, KEGG or MetaCyc, so a group may be only a fragment of its pathway.

reaction | equation | compartment | EC | gene rule | PMID
Carbonic acid hydro-lyase | H2CO3 + H+ <-> CO2 + H2O | cytosol | 4.2.1.1 | peg_2242 | -
carbamate hydro-lyase | 2 H+ + Carbamate <-> CO2 + NH3 | cytosol | 3.5.1.110, 4.2.1.104 | none (spontaneous) | -
ammonia:ferricytochrome-c oxidoreductase | 6 Cytochrome c3+ + 2 H2O + NH3 <-> 6 Cytochrome c2+ + 8 H+ + Nitrite | cytosol | 1.7.2.2 | peg_3613 | -

Genes: peg_2242, peg_3613

Subsystem: Nitrogen metabolism